149016.0 (lanl/friendlyNets): Fatty acid elongation
Organism: Streptococcus urinalis
7 reactions and 3 genes.
The model file names no subsystems; reactions are grouped by the subsystem or pathway that their identifiers have in BiGG, VMH, KEGG or MetaCyc, so a group may be only a fragment of its pathway.

reaction | equation | compartment | EC | gene rule | PMID
Hexanoyl-CoA:acetyl-CoA C-acyltransferase | Hexanoyl-CoA + Acetyl-CoA <=> 3-Oxooctanoyl-CoA + CoA | cytosol | 2.3.1.16 | VEF31417.1 or VEF31416.1 | -
Octanoyl-CoA:acetyl-CoA C-acyltransferase | Octanoyl-CoA + Acetyl-CoA <=> 3-Oxodecanoyl-CoA + CoA | cytosol | 2.3.1.16 | VEF31417.1 or VEF31416.1 or VEF31417.1 or VEF31416.1 | -
myristoyl-CoA:acetylCoA C-myristoyltransferase | Myristoyl-CoA + Acetyl-CoA <=> 3-Oxopalmitoyl-CoA + CoA | cytosol | 2.3.1.155, 2.3.1.16 | VEF31417.1 or VEF31416.1 | -
Decanoyl-CoA:acetyl-CoA C-acyltransferase | Decanoyl-CoA + Acetyl-CoA <=> 3-Oxododecanoyl-CoA + CoA | cytosol | 2.3.1.16 | VEF31417.1 or VEF31416.1 or VEF31417.1 or VEF31416.1 | -
(S)-Hydroxyhexanoyl-CoA:NAD+ oxidoreductase | (S)-Hydroxyhexanoyl-CoA + NAD <=> 3-Oxohexanoyl-CoA + NADH + H+ | cytosol | 1.1.1.211, 1.1.1.35 | VEF31636.1 | -
butanoyl-CoA:acetyl-CoA C-butanoyltransferase | Butyryl-CoA + Acetyl-CoA <=> CoA + 3-Oxohexanoyl-CoA | cytosol | 2.3.1.16, 2.3.1.9 | VEF31417.1 or VEF31416.1 or VEF31417.1 or VEF31416.1 | -
Lauroyl-CoA:acetyl-CoA C-acyltransferase | Lauroyl-CoA + Acetyl-CoA <=> 3-Oxotetradecanoyl-CoA + CoA | cytosol | 2.3.1.16 | VEF31417.1 or VEF31416.1 or VEF31417.1 or VEF31416.1 | -

Genes: VEF31417.1, VEF31416.1, VEF31636.1